AGORA2 Salmonella enterica subsp enterica serovar Montevideo str 4441 H: N-glycan degradation
Organism: Salmonella enterica subsp enterica serovar Montevideo str 4441 H
8 reactions and 9 genes.

1. alpha-L-fucoside fucohydrolase (AFFH)
   alpha-L-Fucoside + H2O <-> L-fucose + alcohol  (cytosol)
   Genes: WP_000024780.1

2. CMP-N-acetylneuraminate:alpha-N-acetylneuraminyl-2,3-beta-D-galactoside alpha-2,8-N-acetylneuraminyltransferase (ANANBGANANT)
   CMP-N-acetyl-beta-neuraminate(2-) + alpha-N-acetylneuraminosyl-(2->3)-beta-D-galactosyl-(1->4)-beta-D-glucosylceramide(1-) <-> CMP + GD3 + H+  (cytosol)
   Genes: WP_000348074.1 or SEEM41H_RS04335

3. CMP-N-acetylneuraminate:alpha-N-acetylneuraminyl-2,3-beta-D-galactoside alpha-2,8-N-acetylneuraminyltransferase (ANANGAANT)
   alpha-N-Acetylneuraminyl-2,3-beta-D-galactosyl-R + CMP-N-acetyl-beta-neuraminate(2-) <-> alpha-N-Acetylneuraminyl-2,8-alpha-N-acetylneuraminyl-2,3-beta-D- galactosyl-R + CMP + H+  (cytosol)
   Genes: WP_000348074.1 or SEEM41H_RS04335

4. Acylneuraminyl hydrolase (ANH)
   N-acetylneuraminate + GT1b <-> GQ1 + H2O  (cytosol)
   Genes: WP_000871545.1 or SEEM41H_RS01395

5. Acylneuraminyl hydrolase (ANMNLH)
   N-acetylneuraminate + D-galactosyl-N-acylsphingosine + H+ <-> N-Acetylneuraminyl-Galactosylceramide + H2O  (cytosol)
   Genes: WP_000871545.1 or SEEM41H_RS01395

6. beta-L-galactose-1-phosphate phosphohydrolase (BGALPPH)
   D-galactopyranose 1-phosphate + H2O <-> L-Galactose + phosphate  (cytosol)
   Genes: WP_000830105.1

7. Dolichyl-beta-D-mannosyl-phosphate dolichylphosphohydrolase (DCLMPDOH)
   Dolichyl phosphate D-mannose, human liver homolog + 10 H2O <-> dolichyl phosphate(2-) + 10 H+ + 10 D-Mannose  (cytosol)
   Genes: WP_000595625.1

8. UDP-alpha-D-galactose:D-galactosyl-(1->4)-beta-D-glucosyl-R 3-beta-galactosyltransferase (GALGGT)
   D-Galactosyl-1,4-beta-D-glucosyl-R + UDP-D-galactose(2-) <-> D-Galactosyl-1,3-beta-D-galactosyl-1,4-beta-D-glucosyl-R + H+ + UDP  (cytosol)
   Genes: SEEM41H_RS19400 or WP_000741216.1